Cardiolipin Biosynthesis CL(10:0/i-13:0/i-18:0/i-18:0) (SMP0180986, PW182678)

Organism: Homo sapiens
Category: Metabolic

Summary
Cardiolipin (CL) is an important component of the inner mitochondrial membrane where it constitutes about 20% of the total lipid composition. It is essential for the optimal function of numerous enzymes that are involved in mitochondrial energy metabolism (Wikipedia). Cardiolipin biosynthesis occurs mainly in the mitochondria, but there also exists an alternative synthesis route for CDP-diacylglycerol that takes place in the endoplasmic reticulum. This second route may supplement this pathway. All membrane-localized enzymes are coloured dark green in the image. First, dihydroxyacetone phosphate (or glycerone phosphate) from glycolysis is used by the cytosolic enzyme glycerol-3-phosphate dehydrogenase [NAD(+)] to synthesize sn-glycerol 3-phosphate. Second, the mitochondrial outer membrane enzyme glycerol-3-phosphate acyltransferase esterifies an acyl-group to the sn-1 position of sn-glycerol 3-phosphate to form 1-acyl-sn-glycerol 3-phosphate (lysophosphatidic acid or LPA). Third, the enzyme 1-acyl-sn-glycerol-3-phosphate acyltransferase converts LPA into phosphatidic acid (PA or 1,2-diacyl-sn-glycerol 3-phosphate) by esterifying an acyl-group to the sn-2 position of the glycerol backbone. PA is then transferred to the inner mitochondrial membrane to continue cardiolipin synthesis. Fourth, magnesium-dependent phosphatidate cytidylyltransferase catalyzes the conversion of PA into CDP-diacylglycerol. Fifth, CDP-diacylglycerol--glycerol-3-phosphate 3-phosphatidyltransferase synthesizes phosphatidylglycerophosphate (PGP). Sixth, phosphatidylglycerophosphatase and protein-tyrosine phosphatase dephosphorylates PGP to form phosphatidylglycerol (PG). Last, cardiolipin synthase catalyzes the synthesis of cardiolipin by transferring a phosphatidyl group from a second CDP-diacylglycerol to PG. It requires a divalent metal cation cofactor.

Reactions among these elements
1. Dihydroxyacetone phosphate + NADH => Glycerol 3-phosphate + NAD; catalyst: Glycerol-3-phosphate dehydrogenase [NAD(+)], cytoplasmic (GPD1)
2. Decanoyl-CoA + Glycerol 3-phosphate => Coenzyme A + LysoPA(10:0/0:0); catalyst: Glycerol-3-phosphate acyltransferase (GPAM), glycerol-3-phosphate acyltransferase
3. LysoPA(10:0/0:0) + Isotridecanoyl-CoA => Coenzyme A + PA(10:0/i-13:0); catalyst: 1-Acyl-sn-glycerol-3-phosphate acyltransferase epsilon

Proteins
Glycerol-3-phosphate dehydrogenase [NAD(+)], cytoplasmic (GPD1, P21695); 1-Acyl-sn-glycerol-3-phosphate acyltransferase epsilon (AGPAT5, Q9NUQ2); Phosphatidate cytidylyltransferase 2 (CDS2, O95674); CDP-diacylglycerol--glycerol-3-phosphate 3-phosphatidyltransferase, mitochondrial (PGS1, Q32NB8); Phosphatidylglycerophosphatase and protein-tyrosine phosphatase 1 (PTPMT1, Q8WUK0); Cardiolipin synthase (CRLS1, Q9UJA2); Glycerol-3-phosphate acyltransferase

Genes in the diagram
GPAM

Metabolites
CDP-DG(i-18:0/i-18:0); Coenzyme A; Cytidine monophosphate; Cytidine triphosphate; Decanoyl-CoA; Dihydroxyacetone phosphate; Glycerol 3-phosphate; Hydrogen Ion; Isotridecanoyl-CoA; LysoPA(10:0/0:0); NAD; NADH; PA(10:0/i-13:0); PG(16:0/16:0); Phosphate; Pyrophosphate; Water

References
PMID 16678169, PMID 21173190, PMID 22409430, PMID 18238778, PMID 16460752, PMID 24549054, PMID 7772607, PMID 14702039, PMID 17974005